Glucosinolate biosynthesis in Elusimicrobium minutum (strain Pei191)
Subsystem of Path2Models BMID000000140931, a genome-scale metabolic model of Elusimicrobium minutum (strain Pei191). It holds 2 reactions.
The model assigns no subsystems; reactions are grouped by the KEGG pathway of their KEGG reaction, so a group may be only a fragment of its pathway. Arrows are two-way because the pipeline did not curate directions.

- 3-methyl-2-oxobutanoate + L-glutamate <-> L-valine zwitterion + 2-oxoglutarate in the intracellular. L-Valine:2-oxoglutarate aminotransferase (EC 2.6.1.42, 2.6.1.6), no gene assigned.
- 4-methyl-2-oxopentanoate + L-glutamate <-> L-leucine zwitterion + 2-oxoglutarate in the intracellular. L-Leucine:2-oxoglutarate aminotransferase (EC 2.6.1.42, 2.6.1.6, 2.6.1.67), no gene assigned.